A KEGG organism pathway
Organism: Cupriavidus sp. USMAA2-4 (Prokaryotes > Bacteria > Betaproteobacteria > Cupriavidus)
The steps and any description are KEGG's general ones. This genome's genes are matched to them by orthology.

[Reaction sequence 1]
(1) Pyruvate => (S)-2-Acetolactate. (S)-2-Acetolactate + CO2 <=> 2 Pyruvate (R00226, EC 2.2.1.6). Catalysed by acetolactate synthase I/II/III large subunit: BKK79_04980, BKK79_07235, BKK79_18870, BKK79_25730, BKK79_26480, BKK79_26535, BKK79_28260, BKK79_31915; acetolactate synthase I/III small subunit: BKK79_04975.
(2) (S)-2-Acetolactate <=> 3-Hydroxy-3-methyl-2-oxobutanoic acid (R05071, EC 1.1.1.86). Catalysed by ketol-acid reductoisomerase: BKK79_04970.
(3) 3-Hydroxy-3-methyl-2-oxobutanoic acid <=> (R)-2,3-Dihydroxy-3-methylbutanoate. (R)-2,3-Dihydroxy-3-methylbutanoate + NADP+ <=> 3-Hydroxy-3-methyl-2-oxobutanoic acid + NADPH + H+ (R04440, EC 1.1.1.86). Catalysed by ketol-acid reductoisomerase: BKK79_04970.
  Alternative to steps 2-3: (S)-2-Acetolactate => (R)-2,3-Dihydroxy-3-methylbutanoate. (R)-2,3-Dihydroxy-3-methylbutanoate + NADP+ <=> (S)-2-Acetolactate + NADPH + H+ (R04439, EC 1.1.1.86). Catalysed by ketol-acid reductoisomerase: BKK79_04970.
(4) (R)-2,3-Dihydroxy-3-methylbutanoate => 3-Methyl-2-oxobutanoic acid. (R)-2,3-Dihydroxy-3-methylbutanoate <=> 3-Methyl-2-oxobutanoic acid + H2O (R04441, EC 4.2.1.9). Catalysed by dihydroxy-acid dehydratase: BKK79_00210, BKK79_14980, BKK79_19545.
(5) 3-Methyl-2-oxobutanoic acid => L-Valine. L-Valine + 2-Oxoglutarate <=> 3-Methyl-2-oxobutanoic acid + L-Glutamate (R01214, EC 2.6.1.42). Catalysed by branched-chain amino acid aminotransferase: BKK79_30510.
(6) New starting compound: 2-Oxobutanoate => (S)-2-Aceto-2-hydroxybutanoate. Pyruvate + 2-Oxobutanoate <=> (S)-2-Aceto-2-hydroxybutanoate + CO2 (R08648, EC 2.2.1.6). Catalysed by acetolactate synthase I/II/III large subunit: BKK79_04980, BKK79_07235, BKK79_18870, BKK79_25730, BKK79_26480, BKK79_26535, BKK79_28260, BKK79_31915; acetolactate synthase I/III small subunit: BKK79_04975.
(7) (S)-2-Aceto-2-hydroxybutanoate <=> (R)-3-Hydroxy-3-methyl-2-oxopentanoate (R05069, EC 1.1.1.86). Catalysed by ketol-acid reductoisomerase: BKK79_04970.
(8) (R)-3-Hydroxy-3-methyl-2-oxopentanoate <=> (R)-2,3-Dihydroxy-3-methylpentanoate. (R)-2,3-Dihydroxy-3-methylpentanoate + NADP+ <=> (R)-3-Hydroxy-3-methyl-2-oxopentanoate + NADPH + H+ (R05068, EC 1.1.1.86). Catalysed by ketol-acid reductoisomerase: BKK79_04970.
(9) (R)-2,3-Dihydroxy-3-methylpentanoate => (S)-3-Methyl-2-oxopentanoic acid. (R)-2,3-Dihydroxy-3-methylpentanoate <=> (S)-3-Methyl-2-oxopentanoic acid + H2O (R05070, EC 4.2.1.9). Catalysed by dihydroxy-acid dehydratase: BKK79_00210, BKK79_14980, BKK79_19545.
(10) (S)-3-Methyl-2-oxopentanoic acid => L-Isoleucine. L-Isoleucine + 2-Oxoglutarate <=> (S)-3-Methyl-2-oxopentanoic acid + L-Glutamate (R02199, EC 2.6.1.42). Catalysed by branched-chain amino acid aminotransferase: BKK79_30510.

[Reaction sequence 2]
(1) 3-Methyl-2-oxobutanoic acid + Acetyl-CoA => alpha-Isopropylmalate. alpha-Isopropylmalate + CoA <=> Acetyl-CoA + 3-Methyl-2-oxobutanoic acid + H2O (R01213, EC 2.3.3.13). Catalysed by 2-isopropylmalate synthase: BKK79_02395, BKK79_04950.
(2) alpha-Isopropylmalate <=> (2R,3S)-3-Isopropylmalate. alpha-Isopropylmalate <=> 2-Isopropylmaleate + H2O (R03968, EC 4.2.1.33). Catalysed by 3-isopropylmalate/(R)-2-methylmalate dehydratase large subunit: BKK79_09130, BKK79_17110, BKK79_25505, BKK79_30950, BKK79_35540; 3-isopropylmalate/(R)-2-methylmalate dehydratase small subunit: BKK79_09125, BKK79_17120, BKK79_25500, BKK79_30955. Then: (2R,3S)-3-Isopropylmalate <=> 2-Isopropylmaleate + H2O (R04001, EC 4.2.1.33). Catalysed by 3-isopropylmalate/(R)-2-methylmalate dehydratase large subunit: BKK79_09130, BKK79_17110, BKK79_25505, BKK79_30950, BKK79_35540; 3-isopropylmalate/(R)-2-methylmalate dehydratase small subunit: BKK79_09125, BKK79_17120, BKK79_25500, BKK79_30955.
(3) (2R,3S)-3-Isopropylmalate => 4-Methyl-2-oxopentanoate. (2R,3S)-3-Isopropylmalate + NAD+ <=> (2S)-2-Isopropyl-3-oxosuccinate + NADH + H+ (R04426, EC 1.1.1.85). Catalysed by 3-isopropylmalate dehydrogenase: BKK79_17125, BKK79_21710. Then: 4-Methyl-2-oxopentanoate + CO2 <=> (2S)-2-Isopropyl-3-oxosuccinate (R01652). Non-enzymatic.

[Reaction sequence 3 (genes listed for only part of it)]
(1) Pyruvate => (R)-2-Methylmalate. Reaction R07399. No gene is listed for this step.
(2) (R)-2-Methylmalate => 2-Methylmaleate. (R)-2-Methylmalate <=> 2-Methylmaleate + H2O (R03896, EC 4.2.1.35). Catalysed by 3-isopropylmalate/(R)-2-methylmalate dehydratase large subunit: BKK79_09130, BKK79_17110, BKK79_25505, BKK79_30950, BKK79_35540; 3-isopropylmalate/(R)-2-methylmalate dehydratase small subunit: BKK79_09125, BKK79_17120, BKK79_25500, BKK79_30955.
(3) 2-Methylmaleate => D-erythro-3-Methylmalate. 2-Methylmaleate + H2O <=> D-erythro-3-Methylmalate (R03898, EC 4.2.1.35). Catalysed by 3-isopropylmalate/(R)-2-methylmalate dehydratase large subunit: BKK79_09130, BKK79_17110, BKK79_25505, BKK79_30950, BKK79_35540; 3-isopropylmalate/(R)-2-methylmalate dehydratase small subunit: BKK79_09125, BKK79_17120, BKK79_25500, BKK79_30955.
(4) D-erythro-3-Methylmalate => 2-Oxobutanoate. 2-Oxobutanoate + CO2 + NADH + H+ <=> D-erythro-3-Methylmalate + NAD+ (R00994, EC 1.1.1.85). Catalysed by 3-isopropylmalate dehydrogenase: BKK79_17125, BKK79_21710.

[Further reactions]
  L-Threonine => 2-Oxobutanoate. L-Threonine <=> 2-Oxobutanoate + Ammonia (R00996, EC 4.3.1.19). Catalysed by threonine dehydratase: BKK79_04650, BKK79_08410.
  3-Methyl-2-oxobutanoic acid <=> L-Valine. L-Valine + Pyruvate <=> 3-Methyl-2-oxobutanoic acid + L-Alanine (R01215, EC 2.6.1.66). Catalysed by alanine-synthesizing transaminase: BKK79_18700.
  3-Methyl-2-oxobutanoic acid => L-Valine. L-Valine + H2O + NAD+ <=> 3-Methyl-2-oxobutanoic acid + Ammonia + NADH + H+ (R01434, EC 1.4.1.9). Catalysed by leucine dehydrogenase: BKK79_34350.
  (S)-3-Methyl-2-oxopentanoic acid => L-Isoleucine. L-Isoleucine + NAD+ + H2O <=> (S)-3-Methyl-2-oxopentanoic acid + Ammonia + NADH + H+ (R02196, EC 1.4.1.9). Catalysed by leucine dehydrogenase: BKK79_34350.
  L-Leucine <=> 4-Methyl-2-oxopentanoate. L-Leucine + H2O + NAD+ <=> 4-Methyl-2-oxopentanoate + Ammonia + NADH + H+ (R01088, EC 1.4.1.9). Catalysed by leucine dehydrogenase: BKK79_34350.
  L-Leucine <=> 4-Methyl-2-oxopentanoate. L-Leucine + 2-Oxoglutarate <=> 4-Methyl-2-oxopentanoate + L-Glutamate (R01090, EC 2.6.1.42). Catalysed by branched-chain amino acid aminotransferase: BKK79_30510.

This pathway is Valine, leucine and isoleucine biosynthesis - Cupriavidus sp. USMAA2-4.
KEGG pathway cuu00290
Class: Metabolism > Amino acid metabolism

[Modules complete in this genome]
  Valine/isoleucine biosynthesis, pyruvate => valine / 2-oxobutanoate => isoleucine (M00019)
  Isoleucine biosynthesis, threonine => 2-oxobutanoate => isoleucine (M00570)
  Leucine biosynthesis, 2-oxoisovalerate => 2-oxoisocaproate (M00432)
